One subsystem of 483.52 (emmamglass/Bacterial_Pathogens_GENRE_Database), a genome-scale metabolic model of Neisseria cinerea: 4 reactions and 2 genes.
The model file names no subsystems; reactions are grouped by the subsystem or pathway that their identifiers have in BiGG, VMH, KEGG or MetaCyc, so a group may be only a fragment of its pathway.
The model names genes by KEGG entries, such as xba:C7S18_18470. These are probably homologs, not this organism's own genes.

1. Dienelactone Hydrolase, EC 3.1.1.45
   2-Chloro-5-methyl-cis-dienelactone + H2O <-> 2-Chloro-5-methylmaleylacetate + H+  (cytosol)
   Genes: xba:C7S18_18470

2. Dienelactone Hydrolase, EC 3.1.1.45
   3-Chloro-2-methylmaleylacetate + H+ -> 3-Chloro-2-methyldienelactone + H2O  (cytosol)
   Genes: xba:C7S18_18470

3. Toluene,NADPH:oxogen oxidoreductase (2-hydroxylating), EC 1.14.13.7
   Toluol + NADPH + O2 + H+ -> o-Cresol + H2O + NADP  (cytosol)
   Genes: aql:BXU06_12775

4. o-Cresol,NADPH:oxogen oxidoreductase (2-hydroxylating), EC 1.14.13.7
   NADPH + O2 + H+ + o-Cresol -> 3-Methylcatechol + H2O + NADP  (cytosol)
   Genes: aql:BXU06_12775

Subsystem: Toluene degradation